One subsystem of AGORA2 Escherichia coli BL21DE3, a genome-scale metabolic model of Escherichia coli BL21DE3, version 2.01: 44 reactions and 67 genes.

1. 1-Pyrroline-4-hydroxy-2-carboxylate aminohydrolase (decyclizing), EC 3.5.4.22
   1-Pyrroline-4-hydroxy-2-carboxylate + H2O + H+ <-> 2,5-Dioxopentanoate + Ammonium  (cytosol)
   Genes: B21_RS01900

2. 5-deoxyadenosine nuclosidase
   5-Deoxyadenosine + H2O -> 5-deoxyribose + Adenine  (cytosol)

3. Trans-aconitate methyltransferase, EC 2.1.1.144
   trans-Aconitate + S-Adenosyl-L-methionine -> E-3-carboxy-2-pentenedioate 6-methyl ester + S-Adenosyl-L-homocysteine  (cytosol)
   Genes: B21_RS07845 or WP_001286597.1

4. S-Adenosyl-L-methionine:[myelin-basic-protein]-arginine N-omega methyltransferase
   S-Adenosyl-L-methionine + [Myeline basic protein] L-arginine <-> S-Adenosyl-L-homocysteine + H+ + [Myeline basic protein] N(omega)-methyl-L-arginine  (cytosol)
   Genes: WP_000095995.1

5. acetylornithine transaminase, EC 2.6.1.11
   N(2)-acetyl-L-ornithine + 2-Oxoglutarate <-> 2-acetamido-5-oxopentanoate + L-glutamate  (cytosol)
   Genes: 469008.4.4228_7.peg

6. glutamate 5-kinase, EC 2.7.2.11
   ATP + L-glutamate -> ADP + L-Glutamate 5-phosphate  (cytosol)
   Genes: 469008.4.3488.peg

7. Glutamate-5-semialdehyde dehydrogenase, reversible, EC 1.2.1.41
   L-Glutamate 5-phosphate + H+ + NADPH <-> L-Glutamate 5-semialdehyde + NADP+ + phosphate  (cytosol)
   Genes: 469008.4.3487.peg

8. ornithine transacetylase, EC 2.3.1.35
   N(2)-acetyl-L-ornithine + L-glutamate <-> N-acetyl-L-glutamate(2-) + Ornithine  (cytosol)
   Genes: 469008.4.4229_17.peg

9. acetylglutamate kinase, EC 2.7.2.8
   N-acetyl-L-glutamate(2-) + ATP -> N-acetyl-L-gamma-glutamyl phosphate(3-) + ADP  (cytosol)
   Genes: (B21_RS20155 or WP_001295507.1) or (WP_001295507.1 or B21_RS20155)

10. L-Arginine:glycine amidinotransferase
   4-Aminobutanoate + L-arginine <-> 4-Guanidinobutanoate + Ornithine  (cytosol)
   Genes: B21_RS12235 or B21_RS00045 or B21_RS04265 or WP_000130189.1 or B21_RS20095

11. 4-Guanidinobutanoate amidinohydrolase
   4-Guanidinobutanoate + H2O <-> 4-Aminobutanoate + Urea  (cytosol)
   Genes: WP_001301240.1 or B21_RS01540

12. Adenosylmethionine Decarboxylase, EC 4.1.1.50
   S-Adenosyl-L-methionine + H+ -> S-Adenosylmethioninamine + CO2  (cytosol)
   Genes: B21_RS00625

13. allophanate hydrolase, EC 3.5.1.54
   Allophanate + H2O + 3 H+ -> 2 CO2 + 2 Ammonium  (cytosol)
   Genes: WP_000912724.1 or (B21_RS03450 and B21_RS03445)

14. amidase, EC 3.5.1.4
   4-Guanidinobutanamide + H2O -> 4-Guanidinobutanoate + Ammonium  (cytosol)
   Genes: B21_RS01130

15. amidase, EC 3.5.1.4
   H2O + 2-Phenylacetamide -> Ammonium + phenylacetate  (cytosol)
   Genes: B21_RS01130

16. amidase, EC 3.5.1.4
   Acetamide + H2O -> Acetate + Ammonium  (cytosol)
   Genes: B21_RS01130

17. amidase, EC 3.5.1.4
   Acrylamide + H2O -> acrylate + Ammonium  (cytosol)
   Genes: B21_RS01130

18. arginine decarboxylase, EC 4.1.1.19
   L-arginine + H+ -> agmatinium(2+) + CO2  (cytosol)
   Genes: B21_RS20990 or B21_RS14465 or (WP_001300904.1 or WP_000978645.1)

19. agmatinase, EC 3.5.3.11
   agmatinium(2+) + H2O -> Putrescine + Urea  (cytosol)
   Genes: WP_000105579.1 or B21_RS14460

20. Spermidine:putrescine 4-aminobutyltransferase
   Putrescine + Spermidine <-> trimethylenediaminium + Homospermidine  (cytosol)
   Genes: B21_RS20050 or WP_001301270.1

21. Putrescine:putrescine 4-aminobutyltransferase (ammonia-forming)
   2 Putrescine <-> Homospermidine + Ammonium  (cytosol)
   Genes: WP_001301270.1 or B21_RS20050

22. Putrescine Transaminase, EC 2.6.1.29
   2-Oxoglutarate + Putrescine -> 4-Aminobutanal + L-glutamate  (cytosol)
   Genes: WP_001301395.1 or B21_RS15325

23. Arginine racemase
   L-arginine <-> D-arginine  (cytosol)
   Genes: B21_RS11740 or B21_RS19545

24. Arginine succinyltransferase, EC 2.3.1.109
   L-arginine + Succinyl-CoA -> CoA + H+ + N2-Succinyl-L-arginine  (cytosol)
   Genes: B21_RS09005 or WP_000989419.1

25. Succinylarginine dihydrolase, EC 2.6.1.69
   2 H2O + 2 H+ + N2-Succinyl-L-arginine -> CO2 + 2 Ammonium + N2-Succinyl-L-ornithine  (cytosol)
   Genes: WP_000995016.1 or B21_RS08995

26. Succinylornithine transaminase, EC 2.6.1.81
   2-Oxoglutarate + N2-Succinyl-L-ornithine -> L-glutamate + N2-Succinyl-L-glutamate 5-semialdehyde  (cytosol)
   Genes: B21_RS09010

27. Succinylglutamic semialdehyde dehydrogenase, EC 1.2.1.71
   H2O + NAD+ + N2-Succinyl-L-glutamate 5-semialdehyde -> 2 H+ + NADH + N2-Succinyl-L-glutamate  (cytosol)
   Genes: B21_RS09000

28. Succinylglutamate desuccinylase, EC 3.5.1.96
   H2O + N2-Succinyl-L-glutamate -> L-glutamate + Succinate  (cytosol)
   Genes: (WP_000368506.1 or B21_RS08990) or (WP_000368506.1 or B21_RS08990)

29. Carbamate kinase
   ATP + CO2 + Ammonium -> ADP + Carbamoyl phosphate + 2 H+  (cytosol)
   Genes: B21_RS19415 or WP_000661620.1 or B21_RS02450 or WP_000240546.1 or WP_000855388.1 or B21_RS01475

30. N-acetylornithine carbamoyltransferase, EC 2.1.3.9
   N(2)-acetyl-L-ornithine + Carbamoyl phosphate -> N-Acetyl-L-citrulline + phosphate  (cytosol)
   Genes: B21_RS14450 or WP_000098614.1 or B21_RS12240 or WP_000087280.1

31. Creatinine iminohydrolase
   creatinine + H2O + H+ <-> N-Methylhydantoin + Ammonium  (cytosol)
   Genes: WP_001176295.1 or B21_RS06700

32. L-Erythro-4-Hydroxyglutamate:2-Oxoglutarate Aminotransferase, EC 2.6.1.1
   2-Oxoglutarate + erythro-4-hydroxy-L-glutamate(1-) -> 4-hydroxy-2-oxoglutarate(2-) + L-glutamate  (cytosol)
   Genes: B21_RS04945 or WP_000462687.1

33. 2-dehydro-3-deoxy-phosphogluconate aldolase, EC 4.1.2.14
   4-hydroxy-2-oxoglutarate(2-) <-> glyoxylate + Pyruvate  (cytosol)
   Genes: (B21_RS09580 and B21_RS09580) or B21_RS09580

34. gamma-glutamyl-gamma aminobutyric acid dehydrogenase, EC 1.2.1.-
   gamma-glutamyl-gamma-butyraldehyde + H2O + NADP+ <-> gamma-glutamyl-gamma aminobutyric acid + 2 H+ + NADPH  (cytosol)
   Genes: B21_RS06835 or (B21_RS17140 or WP_000799969.1)

35. Gamma-glutamyl-gamma aminobutyric acid dehydrogenase, NAD, EC 1.2.1.-
   gamma-glutamyl-gamma-butyraldehyde + H2O + NAD+ <-> gamma-glutamyl-gamma aminobutyric acid + 2 H+ + NADH  (cytosol)
   Genes: B21_RS06835 or (WP_000799969.1 or B21_RS17140)

36. methylthioadenosine nucleosidase, EC 3.2.2.16
   5-Methylthioadenosine + H2O -> 5-Methylthio-D-ribose + Adenine  (cytosol)
   Genes: B21_RS00825 and B21_RS00825

37. L-ProlineNADP+ 5-oxidoreductase, EC 1.5.1.2
   NADP+ + L-proline <-> 1-Pyrroline-5-carboxylate + 2 H+ + NADPH  (cytosol)
   Genes: WP_001295331.1 or B21_RS01750

38. L-ProlineNAD+ 5-Oxidoreductase, EC 1.5.1.2, 1.5.99.8
   NAD+ + L-proline -> 1-Pyrroline-5-carboxylate + 2 H+ + NADH  (cytosol)
   Genes: WP_001295331.1 or B21_RS01750

39. Proline Dehydrogenase, EC 1.5.-.-, 1.5.99.8
   FAD + L-proline -> 1-Pyrroline-5-carboxylate + FADH2 + H+  (cytosol)
   Genes: B21_RS05400

40. Proline dehydrogenase (trans-4-Hydroxy-L-proline), EC 1.5.99.8
   trans-4-hydroxy-L-proline + FAD <-> L-1-Pyrroline-3-hydroxy-5-carboxylate + FADH2 + H+  (cytosol)
   Genes: B21_RS05400

41. Glutathionylspermidine amidase, EC 3.5.1.78
   Glutathionylspermidine + H2O -> Reduced glutathione + Spermidine  (cytosol)
   Genes: B21_RS14895

42. Glutathionylspermidine synthetase, EC 6.3.1.8
   ATP + Reduced glutathione + Spermidine -> ADP + Glutathionylspermidine + H+ + phosphate  (cytosol)
   Genes: B21_RS14895

43. Spermidine acetyltransferase, EC 2.3.1.57
   Acetyl-CoA + Spermidine -> N(1)-acetylspermidinium(2+) + CoA + H+  (cytosol)
   Genes: WP_001138581.1 or B21_RS08155

44. Spermidine acetyltransferase (N8), EC 2.3.1.57, 2.6.1.29
   Acetyl-CoA + Spermidine -> CoA + H+ + N(8)-acetylspermidinium(2+)  (cytosol)
   Genes: B21_RS08155 or WP_001138581.1

Subsystem: Arginine and proline metabolism